# Nucleotide metabolism - Methanosphaerula palustris
KEGG pathway mpl01232
Organism: Methanosphaerula palustris (Prokaryotes > Archaea > Methanobacteriota > Methanosphaerula)
Derived from the reference map by orthology, which does not show that the pathway is active here.
Class: Pathway map

Pyrimidine ribonucleotide biosynthesis, UMP => UDP/UTP,CDP/CTP (module M00052, complete in this genome)
1. UMP <=> UDP. ATP + UMP <=> ADP + UDP (R00158, EC 2.7.4.22). Catalysed by uridylate kinase: Mpal_1964.
2. UDP <=> UTP. ATP + UDP <=> ADP + UTP (R00156, EC 2.7.4.6). Catalysed by nucleoside-diphosphate kinase: Mpal_0526.
3. UTP => CTP. ATP + UTP + Ammonia <=> ADP + Orthophosphate + CTP (R00571, EC 6.3.4.2). Catalysed by CTP synthase: Mpal_0070. Alternatively: ATP + UTP + L-Glutamine + H2O <=> ADP + Orthophosphate + CTP + L-Glutamate (R00573, EC 6.3.4.2). Catalysed by CTP synthase: Mpal_0070.
4. CTP <=> CDP. ATP + CDP <=> ADP + CTP (R00570, EC 2.7.4.6). Catalysed by nucleoside-diphosphate kinase: Mpal_0526.

Adenine ribonucleotide biosynthesis, IMP => ADP,ATP (module M00049, complete in this genome)
1. IMP => N6-(1,2-Dicarboxyethyl)-AMP. GTP + IMP + L-Aspartate <=> GDP + Orthophosphate + N6-(1,2-Dicarboxyethyl)-AMP (R01135, EC 6.3.4.4). Catalysed by adenylosuccinate synthase: Mpal_2232.
2. N6-(1,2-Dicarboxyethyl)-AMP => AMP. N6-(1,2-Dicarboxyethyl)-AMP <=> Fumarate + AMP (R01083, EC 4.3.2.2). Catalysed by adenylosuccinate lyase: Mpal_1701.
3. AMP <=> ADP. ATP + AMP <=> 2 ADP (R00127, EC 2.7.4.3). Catalysed by adenylate kinase: Mpal_0466; adenylate kinase: Mpal_0066.
4. ADP <=> ATP. ATP + NDP <=> ADP + Nucleoside triphosphate (R00331, EC 2.7.4.6). Catalysed by nucleoside-diphosphate kinase: Mpal_0526.

Deoxyribonucleotide biosynthesis, ADP/GDP/CDP/UDP => dATP/dGTP/dCTP/dUTP (module M00053, partly present)
1. ADP => dADP. dADP + Thioredoxin disulfide + H2O <=> Thioredoxin + ADP (R02017, EC 1.17.4.1). Catalysed by ribonucleoside-diphosphate reductase alpha chain: Mpal_2594.
2. dADP <=> dATP. ATP + dADP <=> ADP + dATP (R01137, EC 2.7.4.6). Catalysed by nucleoside-diphosphate kinase: Mpal_0526.
3. New starting compound: GDP => dGDP. dGDP + Thioredoxin disulfide + H2O <=> GDP + Thioredoxin (R02019, EC 1.17.4.1). Catalysed by ribonucleoside-diphosphate reductase alpha chain: Mpal_2594.
4. dGDP <=> dGTP. ATP + dGDP <=> ADP + dGTP (R01857, EC 2.7.4.6). Catalysed by nucleoside-diphosphate kinase: Mpal_0526.
5. New starting compound: CDP => dCDP. dCDP + Thioredoxin disulfide + H2O <=> Thioredoxin + CDP (R02024, EC 1.17.4.1). Catalysed by ribonucleoside-diphosphate reductase alpha chain: Mpal_2594.
6. dCDP <=> dCTP. ATP + dCDP <=> ADP + dCTP (R02326, EC 2.7.4.6). Catalysed by nucleoside-diphosphate kinase: Mpal_0526.
7. New starting compound: UDP <=> dUDP. dUDP + Thioredoxin disulfide + H2O <=> Thioredoxin + UDP (R02018, EC 1.17.4.1). Catalysed by ribonucleoside-diphosphate reductase alpha chain: Mpal_2594.
8. dUDP <=> dUTP. ATP + dUDP <=> ADP + dUTP (R02331, EC 2.7.4.6). Catalysed by nucleoside-diphosphate kinase: Mpal_0526.

Pyrimidine deoxyribonucleotide biosynthesis, UDP => dTTP (module M00938, partly present)
1. UDP <=> dUDP. Reaction R02018 (Mpal_2594), as in step 7 of module M00053.
2. dUDP <=> dUTP. Reaction R02331 (Mpal_0526), as in step 8 of module M00053.
3. dUTP => dUMP. Reaction R02100. No gene is listed for this step.
4. dUMP => dTMP. dUMP + 5,10-Methylenetetrahydrofolate <=> Dihydrofolate + dTMP (R02101, EC 2.1.1.45). Catalysed by thymidylate synthase: Mpal_0076.
5. dTMP => dTDP. ATP + dTMP <=> ADP + dTDP (R02094, EC 2.7.4.9). Catalysed by dTMP kinase: Mpal_2063.
6. dTDP <=> dTTP. ATP + dTDP <=> ADP + dTTP (R02093, EC 2.7.4.6). Catalysed by nucleoside-diphosphate kinase: Mpal_0526.

Guanine ribonucleotide biosynthesis, IMP => GDP,GTP (module M00050, partly present)
1. IMP => Xanthosine 5'-phosphate. IMP + NAD+ + H2O <=> Xanthosine 5'-phosphate + NADH + H+ (R01130, EC 1.1.1.205). Catalysed by IMP dehydrogenase: Mpal_2060.
2. Xanthosine 5'-phosphate => GMP. ATP + Xanthosine 5'-phosphate + Ammonia <=> AMP + Diphosphate + GMP (R01230, EC 6.3.5.2). Catalysed by GMP synthase (glutamine-hydrolysing): Mpal_0069, Mpal_1547. Alternatively: ATP + Xanthosine 5'-phosphate + L-Glutamine + H2O <=> AMP + Diphosphate + GMP + L-Glutamate (R01231, EC 6.3.5.2). Catalysed by GMP synthase (glutamine-hydrolysing): Mpal_0069, Mpal_1547.
3. GMP <=> GDP. Reaction R00332. No gene is listed for this step.
4. GDP <=> GTP. ATP + GDP <=> ADP + GTP (R00330, EC 2.7.4.6). Catalysed by nucleoside-diphosphate kinase: Mpal_0526.

Further reactions
IMP => Inosine. IMP + H2O <=> Inosine + Orthophosphate (R01126, EC 3.1.3.5). Catalysed by 5'-nucleotidase: Mpal_0860, Mpal_0875; 5'/3'-nucleotidase: Mpal_0582.
AMP => Adenosine. AMP + H2O <=> Adenosine + Orthophosphate (R00183, EC 3.1.3.5). Catalysed by 5'-nucleotidase: Mpal_0860, Mpal_0875; 5'/3'-nucleotidase: Mpal_0582.
GMP => Guanosine. GMP + H2O <=> Guanosine + Orthophosphate (R01227, EC 3.1.3.5). Catalysed by 5'-nucleotidase: Mpal_0860, Mpal_0875; 5'/3'-nucleotidase: Mpal_0582.
Adenine <=> AMP. AMP + Diphosphate <=> Adenine + 5-Phospho-alpha-D-ribose 1-diphosphate (R00190, EC 2.4.2.7). Catalysed by adenine phosphoribosyltransferase: Mpal_2081.
AMP => Adenine. AMP + Orthophosphate <=> Adenine + D-Ribose 1,5-bisphosphate (R10836, EC 2.4.2.57). Catalysed by AMP phosphorylase: Mpal_2125.
Adenine => Hypoxanthine. Adenine + H2O <=> Hypoxanthine + Ammonia (R01244, EC 3.5.4.2). Catalysed by adenine deaminase: Mpal_1778.
dGMP => Deoxyguanosine. dGMP + H2O <=> Deoxyguanosine + Orthophosphate (R01968, EC 3.1.3.5). Catalysed by 5'-nucleotidase: Mpal_0860, Mpal_0875; 5'/3'-nucleotidase: Mpal_0582.
UMP => Uridine. UMP + H2O <=> Uridine + Orthophosphate (R00963, EC 3.1.3.5). Catalysed by 5'-nucleotidase: Mpal_0860, Mpal_0875; 5'/3'-nucleotidase: Mpal_0582.
UMP => Uracil. UMP + Orthophosphate <=> Uracil + D-Ribose 1,5-bisphosphate (R10838, EC 2.4.2.57). Catalysed by AMP phosphorylase: Mpal_2125.
CMP => Cytidine. CMP + H2O <=> Cytidine + Orthophosphate (R00511, EC 3.1.3.5). Catalysed by 5'-nucleotidase: Mpal_0860, Mpal_0875; 5'/3'-nucleotidase: Mpal_0582.
Cytidine => CMP. ATP + Cytidine <=> ADP + CMP (R00513, EC 2.7.1.213). Catalysed by nucleoside kinase: Mpal_1085.
CMP <=> CDP. ATP + CMP <=> ADP + CDP (R00512, EC 2.7.4.25). Catalysed by CMP/dCMP kinase: Mpal_0468.
CMP => Cytosine. CMP + Orthophosphate <=> Cytosine + D-Ribose 1,5-bisphosphate (R10837, EC 2.4.2.57). Catalysed by AMP phosphorylase: Mpal_2125.
dUMP => dUDP. ATP + dUMP <=> ADP + dUDP (R02098, EC 2.7.4.9). Catalysed by dTMP kinase: Mpal_2063.
dUMP => Deoxyuridine. dUMP + H2O <=> Deoxyuridine + Orthophosphate (R02102, EC 3.1.3.5). Catalysed by 5'-nucleotidase: Mpal_0860, Mpal_0875; 5'/3'-nucleotidase: Mpal_0582.
dCMP => Deoxycytidine. dCMP + H2O <=> Deoxycytidine + Orthophosphate (R01664, EC 3.1.3.5). Catalysed by 5'-nucleotidase: Mpal_0860, Mpal_0875; 5'/3'-nucleotidase: Mpal_0582.
dCMP <=> dCDP. ATP + dCMP <=> ADP + dCDP (R01665, EC 2.7.4.25). Catalysed by CMP/dCMP kinase: Mpal_0468.
dCTP => dUTP. dCTP + H2O <=> dUTP + Ammonia (R02325, EC 3.5.4.13). Catalysed by dCTP deaminase: Mpal_0292, Mpal_1302.
dTMP => Thymidine. dTMP + H2O <=> Thymidine + Orthophosphate (R01569, EC 3.1.3.5). Catalysed by 5'-nucleotidase: Mpal_0860, Mpal_0875; 5'/3'-nucleotidase: Mpal_0582.
Inosine <=> IMP. ATP + Inosine <=> ADP + IMP (R01131, EC 2.7.1.73). Catalysed by nucleoside kinase: Mpal_1085.
Xanthosine 5'-phosphate => Xanthosine. Xanthosine 5'-phosphate + H2O <=> Xanthosine + Orthophosphate (R02719, EC 3.1.3.5). Catalysed by 5'-nucleotidase: Mpal_0860, Mpal_0875; 5'/3'-nucleotidase: Mpal_0582.
ATP => ADP. ATP + H2O <=> ADP + Orthophosphate (R00086, EC 3.6.1.15). Catalysed by nucleoside-triphosphatase: Mpal_0729.
ATP => dATP. ATP + Formate <=> dATP + CO2 + H2O (R11634, EC 1.1.98.6). Catalysed by ribonucleoside-triphosphate reductase (formate): Mpal_0009.
GTP => dGTP. GTP + Formate <=> dGTP + CO2 + H2O (R11633, EC 1.1.98.6). Catalysed by ribonucleoside-triphosphate reductase (formate): Mpal_0009.
UTP => dUTP. UTP + Formate <=> dUTP + CO2 + H2O (R11635, EC 1.1.98.6). Catalysed by ribonucleoside-triphosphate reductase (formate): Mpal_0009.
CTP => dCTP. CTP + Formate <=> dCTP + CO2 + H2O (R11636, EC 1.1.98.6). Catalysed by ribonucleoside-triphosphate reductase (formate): Mpal_0009.
Guanosine <=> GMP. ATP + Guanosine <=> ADP + GMP (R01228, EC 2.7.1.73). Catalysed by nucleoside kinase: Mpal_1085.
XTP => Xanthosine 5'-phosphate. XTP + H2O <=> Xanthosine 5'-phosphate + Diphosphate (R02720, EC 3.6.1.66). Catalysed by XTP/dITP diphosphohydrolase: Mpal_0597.
dIDP <=> dITP. ATP + dIDP <=> ADP + dITP (R03530, EC 2.7.4.6). Catalysed by nucleoside-diphosphate kinase: Mpal_0526.
dITP => 2'-Deoxyinosine 5'-phosphate. dITP + H2O <=> 2'-Deoxyinosine 5'-phosphate + Diphosphate (R03531, EC 3.6.1.66). Catalysed by XTP/dITP diphosphohydrolase: Mpal_0597.
2'-Deoxyinosine 5'-phosphate => Deoxyinosine. 2'-Deoxyinosine 5'-phosphate + H2O <=> Deoxyinosine + Orthophosphate (R12958, EC 3.1.3.5). Catalysed by 5'-nucleotidase: Mpal_0860, Mpal_0875; 5'/3'-nucleotidase: Mpal_0582.
IDP <=> ITP. ATP + IDP <=> ADP + ITP (R00722, EC 2.7.4.6). Catalysed by nucleoside-diphosphate kinase: Mpal_0526.
dAMP <=> dADP. ATP + dAMP <=> ADP + dADP (R01547, EC 2.7.4.3). Catalysed by adenylate kinase: Mpal_0466; adenylate kinase: Mpal_0066.
dAMP => Deoxyadenosine. dAMP + H2O <=> Deoxyadenosine + Orthophosphate (R02088, EC 3.1.3.5). Catalysed by 5'-nucleotidase: Mpal_0860, Mpal_0875; 5'/3'-nucleotidase: Mpal_0582.

Modules complete in this genome
Adenine ribonucleotide biosynthesis, IMP => ADP,ATP (M00049)
Pyrimidine ribonucleotide biosynthesis, UMP => UDP/UTP,CDP/CTP (M00052)
